One subsystem of AGORA2 Staphylococcus aureus M1215, a genome-scale metabolic model of Staphylococcus aureus M1215, version 2.01: 9 reactions and 8 genes.

1. acetyl-CoA C-acyltransferase (butanoyl-CoA) (r), EC 2.3.1.16
   Acetyl-CoA + Butanoyl-CoA ⇌ 3-Oxohexanoyl-CoA + Coenzyme A  (cytosol)
   Genes: (U77_RS15625 or U77_RS16220 or U77_RS17270) or (U77_RS16220 or U77_RS17270)
   MetaNetX MNXR343

2. acetyl-CoA C-acyltransferase (hexanoyl-CoA) (r), EC 2.3.1.16
   Acetyl-CoA + Hexanoyl-CoA (n-C6:0CoA) ⇌ 3-Oxooctanoyl-CoA + Coenzyme A  (cytosol)
   Genes: U77_RS17270 or U77_RS15625 or U77_RS16220
   MetaNetX MNXR344

3. acetyl-CoA C-acyltransferase (octanoyl-CoA) (r), EC 2.3.1.16
   Acetyl-CoA + Octanoyl-CoA (n-C8:0CoA) ⇌ 3-Oxodecanoyl-CoA + Coenzyme A  (cytosol)
   Genes: U77_RS16220 or U77_RS15625 or U77_RS17270
   MetaNetX MNXR345

4. acetyl-CoA C-acyltransferase (decanoyl-CoA) (r), EC 2.3.1.16
   Acetyl-CoA + Decanoyl-CoA (n-C10:0CoA) ⇌ 3-Oxododecanoyl-CoA + Coenzyme A  (cytosol)
   Genes: U77_RS15625 or U77_RS16220 or U77_RS17270
   MetaNetX MNXR346

5. acetyl-CoA C-acyltransferase (dodecanoyl-CoA) (r), EC 2.3.1.16
   Acetyl-CoA + Dodecanoyl-CoA (n-C12:0CoA) ⇌ 3-Oxotetradecanoyl-CoA + Coenzyme A  (cytosol)
   Genes: U77_RS15625 or U77_RS16220 or U77_RS17270
   MetaNetX MNXR347

6. acetyl-CoA C-acyltransferase (tetradecanoyl-CoA) (r), EC 2.3.1.16
   Acetyl-CoA + Tetradecanoyl-CoA (n-C14:0CoA) ⇌ 3-oxopalmitoyl-CoA(4-) + Coenzyme A  (cytosol)
   Genes: U77_RS17270 or U77_RS16220 or U77_RS15625
   MetaNetX MNXR348

7. Acetyl Coenzyme A Carboxylase, EC 6.4.1.2
   Acetyl-CoA + ATP + Bicarbonate → ADP + proton + Malonyl-CoA + hydrogenphosphate  (cytosol)
   Genes: U77_RS08755 or U77_RS08760
   Rhea 11311; KEGG R00742; MetaNetX MNXR95219

8. Malonyl Coenzyme A-Acp Transacylase, EC 2.3.1.85
   acyl carrier protein + Malonyl-CoA ⇌ Coenzyme A + Malonyl-[acyl-carrier protein]  (cytosol)
   Genes: U77_RS06920
   MetaNetX MNXR35619

9. Acetyl Coenzyme A Acp Transacylase, EC 2.3.1.38
   acyl carrier protein + Acetyl-CoA ⇌ Acetyl-ACP + Coenzyme A  (cytosol)
   Genes: U77_RS05705 and U77_RS05710
   MetaNetX MNXR35617

Subsystem: Fatty acid oxidation